One subsystem of blankName (saracardoso/Metabolic_Models), a genome-scale metabolic model of Homo sapiens: 73 reactions and 92 genes.

- 3alpha,7alpha,12alpha-trihydroxy-5beta-cholest-24-enoyl-CoA + H2O → (24R,25R)3alpha,7alpha,12alpha,24-tetrahydroxy-5beta-cholestanoyl-CoA in the mitochondria. MAR01644 (EC 4.2.1.107), encoded by ACAA1 and EHHADH and HSD17B4. PMID 10709654.
- (24R,25R)3alpha,7alpha,12alpha,24-tetrahydroxy-5beta-cholestanoyl-CoA + NAD+ ⇌ 3alpha,7alpha,12alpha-trihydroxy-5beta-24-oxocholestanoyl-CoA + H+ + NADH in the mitochondria. MAR01651 (EC 1.1.1.35, 1.1.1.211), encoded by HSD17B10 and HADHA and HADH. PMID 10709654.
- cholesterol-sulfate + H2O → cholesterol + H+ + sulfate in the cytosol. MAR01920 (EC 3.1.6.2), encoded by STS. PMID 1606923, 10049998. Closed in the default model.
- cholesterol + STAR → cholesterol-STAR in the cytosol. MAR01924, encoded by STARD7 or STARD8 or STARD13 or STAR or STARD9 or STARD4 or STARD5 or STARD6 or STARD10. PMID 15897605. Closed in the default model.
- cholesterol-STAR → cholesterol + STAR in the mitochondria. MAR01926, no gene assigned. PMID 16973755. Closed in the default model.
- cholesterol + H+ + NADPH + O2 → 22beta-hydroxycholesterol + H2O + NADP+ in the mitochondria. MAR01927 (EC 1.14.13.-), encoded by COQ6 or CYP2E1 or CYP4V2. PMID 9578606, 3024157. Closed in the default model.
- 22beta-hydroxycholesterol + H+ + NADPH + O2 → 20alpha,22beta dihydroxycholesterol + H2O + NADP+ in the mitochondria. MAR01928 (EC 1.14.15.16), encoded by CYP11A1. PMID 3024157, 9578606. Closed in the default model.
- 20alpha,22beta dihydroxycholesterol + H+ + NADPH + O2 → 2 H2O + isocaproic-aldehyde + NADP+ + pregnenolone in the mitochondria. MAR01929 (EC 1.14.15.16), encoded by CYP11A1. PMID 9578606, 3024157. Closed in the default model.
- cholesterol + H+ + NADPH + 2 O2 → 2 H2O + isocaproic-aldehyde + NADP+ + pregnenolone in the mitochondria. MAR07935 (EC 1.14.15.6), encoded by CYP11A1.
- H+ + NADPH + O2 + pregnenolone → 21-hydroxypregnenolone + H2O + NADP+ in the cytosol. Formation of 21-hydroxypregnenolone (EC 1.14.99.10), encoded by CYP21A2. Closed in the default model.
- 21-hydroxypregnenolone + NAD+ → 11-deoxycorticosterone + H+ + NADH in the cytosol. Formation of 11-deoxycorticosterone (EC 1.1.1.145, 5.3.3.1), encoded by HSD3B1 or HSD3B2.
- 17alpha-hydroxypregnenolone + H+ + NADPH + O2 → 17alpha,21-dihydroxypregnenolone + H2O + NADP+ in the cytosol. MAR01948 (EC 1.14.99.10), encoded by CYP21A2. Closed in the default model.
- 17alpha,21-dihydroxypregnenolone + NAD+ → 11-deoxycortisol + H+ + NADH in the cytosol. MAR01949 (EC 1.1.1.145, 5.3.3.1), encoded by HSD3B1 or HSD3B2. Closed in the default model.
- cortisol + H2O + NADP+ → 21-deoxycortisol + H+ + NADPH + O2 in the cytosol. MAR01990 (EC 1.14.99.10), encoded by CYP21A2.
- 21-deoxycortisol + H2O + NADP+ → 11beta-hydroxyprogesterone + H+ + NADPH + O2 in the cytosol. MAR01991 (EC 1.14.99.9), encoded by CYP17A1.
- 11beta-hydroxyprogesterone + H+ + NADPH + O2 → corticosterone + H2O + NADP+ in the cytosol. MAR01992 (EC 1.14.99.10), encoded by CYP21A2.
- 3alpha-hydroxy-5alpha-pregnan-20-one + NADP+ → 5alpha-pregnane-3,20-dione + H+ + NADPH in the cytosol. MAR02003 (EC 1.1.1.213), encoded by AKR1C2 or AKR1C1 or AKR1C3 or AKR1C4. Closed in the default model.
- 5alpha-pregnane-3,20-dione + NADP+ ⇌ H+ + NADPH + progesterone in the cytosol. MAR02002 (EC 1.3.1.30), encoded by SRD5A3 or SRD5A1 or SRD5A2.
- H+ + NADPH + O2 + progesterone → 11beta-hydroxyprogesterone + H2O + NADP+ in the cytosol. MAR01993 (EC 1.14.15.4), encoded by CYP11B1 or CYP11B2. Closed in the default model.
- H+ + NADPH + O2 + progesterone → 11-deoxycorticosterone + H2O + NADP+ in the cytosol. MAR02007 (EC 1.14.99.10), encoded by CYP21A2. PMID 3487786, 3038528. Closed in the default model.
- H+ + NADPH + progesterone → 20alpha-hydroxy-4-pregnen-3-one + NADP+ in the cytosol. MAR07976, encoded by AKR1C1.
- 20alpha-hydroxy-4-pregnen-3-one + NAD+ → H+ + NADH + progesterone in the cytosol. MAR10066, encoded by AKR1C1. PMID 11013348, 6935192, 10557352, 8172618. Closed in the default model.
- 5alpha-pregnane-3,20-dione + H+ + NADH ⇌ allopregnanolone + NAD+ in the cytosol. MAR02004 (EC 1.1.1.50), encoded by AKR1C4. PMID 12416991.
- allopregnanolone + H+ + NADH + O2 → 21-hydroxyallopregnanolone + H2O + NAD+ in the cytosol. MAR02005 (EC 1.14.99.10), encoded by CYP21A2. PMID 12376740.
- 11-deoxycorticosterone + H+ + NADPH + O2 → corticosterone + H2O + NADP+ in the mitochondria. MAR02009 (EC 1.14.15.4), encoded by CYP11B1 or CYP11B2. PMID 2592361, 1741400. Closed in the default model.
- corticosterone + H+ + NADPH + O2 → 18-hydroxycorticosterone + H2O + NADP+ in the mitochondria. MAR02010 (EC 1.14.15.5), encoded by CYP11B2. PMID 2592361, 2256920. Closed in the default model.
- 18-hydroxycorticosterone + H+ + NADPH + O2 → aldosterone + 2 H2O + NADP+ in the mitochondria. MAR02011 (EC 1.14.15.5), encoded by CYP11B2. PMID 2592361, 2256920. Closed in the default model.
- bilirubin + 2 UDP-glucuronate → bilirubin-bisglucuronoside + 2 UDP in the endoplasmic reticulum. MAR04766 (EC 2.4.1.17), encoded by UGT2B10 or UGT2A3 or UGT2B28 or UGT3A1 or UGT2B4 or UGT1A6 or UGT3A2 or UGT2B7 or UGT2A1 or UGT2B15 or UGT2B17 or UGT2B11 or UGT1A5 or UGT1A9 or UGT1A1 or UGT1A8 or UGT1A10 or UGT1A3 or UGT1A7 or UGT1A4. PMID 10575553, 12920162, 16399341. Closed in the default model.
- 2 3,5-diiodo-L-tyrosine + H2O2 → dehydroalanine + 2 H2O + thyroxine in the cytosol. MAR06795 (EC 1.11.1.8), encoded by TPO. Closed in the default model.
- 3,5-diiodo-L-tyrosine + 3-iodo-L-tyrosine + H2O2 → dehydroalanine + 2 H2O + triiodothyronine in the cytosol. MAR06796 (EC 1.11.1.8), encoded by TPO. Closed in the default model.
- NAD+ + pregnenolone → H+ + NADH + progesterone in the cytosol. MAR07930 (EC 5.3.3.1), encoded by HSD3B1 or HSD3B2.
- 11-deoxycorticosterone + H+ + NADPH + 2 O2 → aldosterone + 2 H2O + NADP+ in the mitochondria. MAR07934 (EC 1.14.15.5), encoded by CYP11B2.
- 17alpha-hydroxypregnenolone + H+ + NADPH + 0.5 O2 → acetaldehyde + dehydroepiandrosterone + H2O + NADP+ in the endoplasmic reticulum. MAR07936 (EC 1.14.99.9), encoded by CYP17A1. Closed in the default model.
- dehydroepiandrosterone + NAD+ → 4-androstene-3,17-dione + H+ + NADH in the endoplasmic reticulum. MAR07954 (EC 5.3.3.1), encoded by HSD3B1 or HSD3B2. Closed in the default model.
- 4-androstene-3,17-dione + NADPH + 2 O2 → estrone + formate + 2 H2O + NADP+ in the endoplasmic reticulum. MAR07940, encoded by CYP3A43 or CYP2D6 or CYP3A5 or CYP2C18 or CYP2E1 or CYP2J2 or CYP19A1 or CYP1B1 or CYP2C9 or CYP2C8 or CYP1A1 or CYP1A2 or CYP4B1 or CYP2U1 or CYP3A4 or CYP3A7 or CYP2S1 or CYP4F11 or CYP4Z1 or CYP4F12 or CYP4X1 or CYP4F8 or CYP2B6 or CYP2F1 or CYP2A13 or CYP2A7 or CYP2A6 or CYP3A7-CYP3A51P.
- estrone + UDP-glucuronate → estrone-glucuronide + UDP in the endoplasmic reticulum. MAR07962 (EC 2.4.1.17), encoded by UGT1A1 or UGT1A8 or UGT1A10.
- estrone + H+ + NADH → estradiol-17beta + NAD+ in the endoplasmic reticulum. MAR07968 (EC 1.1.1.62, 1.1.1.64), encoded by HSD17B6 or HSD17B2 or HSD17B1 or HSD17B7 or HSD17B12 or HSD17B11 or HSD17B8. Closed in the default model.
- estradiol-17beta + UDP-glucuronate → estradiol-17beta 3-glucuronide + UDP in the endoplasmic reticulum. MAR07648 (EC 2.4.1.17), encoded by UGT2B10 or UGT2A3 or UGT2B28 or UGT3A1 or UGT2B4 or UGT1A6 or UGT3A2 or UGT2B7 or UGT2A1 or UGT2B15 or UGT2B17 or UGT2B11 or UGT1A5 or UGT1A9 or UGT1A1 or UGT1A8 or UGT1A10 or UGT1A3 or UGT1A7 or UGT1A4.
- estradiol-17beta + H+ + NADPH + O2 → estriol + H2O + NADP+ in the endoplasmic reticulum. ESTRr, no gene assigned.
- estriol + UDP-glucuronate → 16-glucuronide-estriol + UDP in the endoplasmic reticulum. MAR07984 (EC 2.4.1.17), encoded by UGT2B28 or UGT2B4 or UGT1A1 or UGT1A8 or UGT1A10.
- estrone [endoplasmic reticulum] + H+ [cytosol] + NADPH [endoplasmic reticulum] → estradiol-17beta [endoplasmic reticulum] + NADP+ [endoplasmic reticulum]. MAR02041 (EC 1.1.1.62, 1.1.1.64), encoded by HSD17B6 or HSD17B2 or HSD17B1 or HSD17B7 or HSD17B12 or HSD17B11 or HSD17B8. PMID 19027824. Closed in the default model.
- estrone + H+ + NADPH → estradiol-17beta + NADP+ in the endoplasmic reticulum. Testicular 17-Beta-Hydroxysteroid Dehydrogenase (EC 1.1.1.62), encoded by HSD17B7. PMID 12732193.
- 4-androstene-3,17-dione + H+ + NADH → NAD+ + testosterone in the endoplasmic reticulum. MAR07955 (EC 1.1.1.239), encoded by HSD17B6 or HSD17B2 or HSD17B8. Closed in the default model.
- NADPH + 2 O2 + testosterone → estradiol-17beta + formate + 2 H2O + NADP+ in the endoplasmic reticulum. MAR07941, encoded by CYP3A43 or CYP2D6 or CYP3A5 or CYP2C18 or CYP2E1 or CYP2J2 or CYP19A1 or CYP1B1 or CYP2C9 or CYP2C8 or CYP1A1 or CYP1A2 or CYP4B1 or CYP2U1 or CYP3A4 or CYP3A7 or CYP2S1 or CYP4F11 or CYP4Z1 or CYP4F12 or CYP4X1 or CYP4F8 or CYP2B6 or CYP2F1 or CYP2A13 or CYP2A7 or CYP2A6 or CYP3A7-CYP3A51P. Closed in the default model.
- H+ + NADPH + O2 + testosterone → 19-hydroxytestosterone + H2O + NADP+ in the endoplasmic reticulum. MAR07957 (EC 1.14.14.1), encoded by CYP3A43 or CYP2D6 or CYP3A5 or CYP2C18 or CYP2E1 or CYP2J2 or CYP19A1 or CYP1B1 or CYP2C9 or CYP2C8 or CYP1A1 or CYP1A2 or CYP4B1 or CYP2U1 or CYP3A4 or CYP3A7 or CYP2C19 or CYP2S1 or CYP4F11 or CYP4Z1 or CYP4F12 or CYP4X1 or CYP4F8 or CYP2B6 or CYP2F1 or CYP2A13 or CYP2A7 or CYP2A6 or CYP3A7-CYP3A51P. Closed in the default model.
- H+ + NADPH + O2 + testosterone → 6beta-hydroxytestosterone + H2O + NADP+ in the endoplasmic reticulum. MAR07958 (EC 1.14.14.1), encoded by CYP3A7 or CYP3A7-CYP3A51P. Closed in the default model.
- testosterone + UDP-glucuronate → testosterone glucuronide + UDP in the endoplasmic reticulum. MAR07959 (EC 2.4.1.17), encoded by UGT2B28 or UGT2B7 or UGT2B17 or UGT1A1 or UGT1A8 or UGT1A10.
- 17alpha-hydroxypregnenolone + NAD+ → 17alpha-hydroxyprogesterone + H+ + NADH in the endoplasmic reticulum. MAR07939 (EC 5.3.3.1), encoded by HSD3B1 or HSD3B2. Closed in the default model.
- 17alpha-hydroxyprogesterone + H+ + NADPH + O2 → 11-deoxycortisol + H2O + NADP+ in the endoplasmic reticulum. MAR07928 (EC 1.14.99.10), encoded by CYP21A2.
- 17alpha-hydroxyprogesterone + H+ + NADPH + 0.5 O2 → 4-androstene-3,17-dione + acetaldehyde + H2O + NADP+ in the endoplasmic reticulum. MAR07938 (EC 1.14.99.9), encoded by CYP17A1. Closed in the default model.
- cortisone + H+ + NADPH → cortisol + NADP+ in the endoplasmic reticulum. MAR07942 (EC 1.1.1.146), encoded by HSD11B1. Closed in the default model.
- cortisol + H+ + NADPH → 11beta-hydroxyandrost-4-ene-3,17-dione + acetaldehyde + H2O + NADP+ in the endoplasmic reticulum. RE2768R (EC 2.3.1.65), encoded by CYP17A1. PMID 10049998.
- cortisone + H+ + NADH → cortisol + NAD+ in the endoplasmic reticulum. MAR07943 (EC 1.1.1.-), encoded by HSD11B2. Closed in the default model.
- estrone 3-sulfate + H2O → estrone + H+ + sulfate in the endoplasmic reticulum. MAR07945 (EC 3.1.6.2), encoded by STS. Closed in the default model.
- H2O + pregnenolone sulfate → H+ + pregnenolone + sulfate in the endoplasmic reticulum. MAR07948 (EC 3.1.6.2), encoded by STS. Closed in the default model.
- NAD+ + pregnenolone → H+ + NADH + progesterone in the endoplasmic reticulum. MAR07931 (EC 5.3.3.1), encoded by HSD3B1 or HSD3B2. Closed in the default model.
- H+ + NADPH + O2 + progesterone → 11-deoxycorticosterone + H2O + NADP+ in the endoplasmic reticulum. MAR07932 (EC 1.14.99.10), encoded by CYP21A2. Closed in the default model.
- H+ + NADPH + O2 + progesterone → 17alpha-hydroxyprogesterone + H2O + NADP+ in the endoplasmic reticulum. MAR07937 (EC 1.14.99.9), encoded by CYP17A1. Closed in the default model.
- cholesterol-sulfate + H2O → cholesterol + H+ + sulfate in the endoplasmic reticulum. MAR07950 (EC 3.1.6.2), encoded by STS. Closed in the default model.
- dehydroepiandrosterone sulfate + H2O → dehydroepiandrosterone + H+ + sulfate in the endoplasmic reticulum. MAR07952 (EC 3.1.6.2), encoded by STS. Closed in the default model.
- androsterone + UDP-glucuronate → androsterone-glucuronide + UDP in the endoplasmic reticulum. MAR07965 (EC 2.4.1.17), encoded by UGT2B28 or UGT2B7 or UGT2B17 or UGT1A1 or UGT1A8 or UGT1A10.
- androsterone + H+ + NADPH + 1.5 O2 → 16alpha-hydroxydehydroepiandrosterone + 2 H2O + NADP+ in the endoplasmic reticulum. MAR07970 (EC 1.1.1.270), encoded by HSD17B7.
- 16alpha-hydroxydehydroepiandrosterone + H+ + NADH → 5alpha-androstane-3,17-dione + H2O + NAD+ in the endoplasmic reticulum. MAR07971 (EC 5.3.3.1), encoded by HSD3B1 or HSD3B2.
- 16alpha-hydroxydehydroepiandrosterone + H+ + NADPH → 5alpha-androstane-3,17-dione + H2O + NADP+ in the endoplasmic reticulum. MAR07972 (EC 5.3.3.1), encoded by HSD3B1 or HSD3B2. Closed in the default model.
- 17alpha-hydroxypregnenolone + NAD+ → 17alpha-hydroxyprogesterone + H+ + NADH in the cytosol. MAR07973 (EC 5.3.3.1), encoded by HSD3B1 or HSD3B2. Closed in the default model.
- 17alpha-hydroxyprogesterone + H+ + NADPH + O2 → 21-deoxycortisol + H2O + NADP+ in the cytosol. MAR01989 (EC 1.14.15.4), encoded by CYP11B1 or CYP11B2. Closed in the default model.
- 5-alpha-dihydrotestosterone + PAPS → 5alpha-dihydrotestosterone-sulfate + H+ + PAP in the cytosol. MAR07974 (EC 2.8.2.14), encoded by SULT2A1. Closed in the default model.
- PAPS + testosterone → H+ + PAP + testosterone sulfate in the cytosol. MAR07978 (EC 2.8.2.14), encoded by SULT2A1. Closed in the default model.
- etiocholanolone + UDP-glucuronate → etiocholan-3alpha-ol-17-one 3-glucuronide + UDP in the endoplasmic reticulum. MAR07980 (EC 2.4.1.17), encoded by UGT1A1 or UGT1A8 or UGT1A10.
- 5-alpha-dihydrotestosterone + UDP-glucuronate → 5alpha-dihydrotestosterone-glucuronide + UDP in the endoplasmic reticulum. MAR07987 (EC 2.4.1.17), encoded by UGT2B28 or UGT2B4 or UGT1A1 or UGT1A8 or UGT1A10.
- bilirubin + UDP-glucuronate ⇌ bilirubin-monoglucuronoside + UDP in the endoplasmic reticulum. UDP-Glucuronosyltransferase 1-10 Precursor, Microsomal (EC 2.4.1.17), encoded by UGT1A8. PMID 7945246.
- 4-androstene-3,17-dione + H+ + NADPH + O2 → H2O + NADP+ + 19-Hydroxyandrost-4-Ene-3,17-Dione in the cytosol. Hydroxylation of Androst-4-Ene-3, 17-Dione (EC 1.14.14.1), encoded by CYP2D6. PMID 21962087. Closed in the default model.
- 16alpha-hydroxyestrone + H+ + NADH → estriol + NAD+ in the endoplasmic reticulum. ESTR2r (EC 6.2.1.2), no gene assigned. Closed in the default model.

Subsystem: Steroid metabolism